One subsystem of Cricetulus griseus (cnapy-org/metabolic-pathway-maps), a genome-scale metabolic model of Cricetulus griseus: 15 reactions and 13 genes.

reaction | equation | compartment | EC | gene rule | PMID
L-alanine transaminase | 2-Oxoglutarate + L-Alanine ⇌ L-Glutamate + Pyruvate | cytosol | 2.6.1.2 | Gpt or Gpt2 | -
Glutamine synthetase | ATP + L-Glutamate + Ammonium → ADP + L-Glutamine + H+ + Phosphate | cytosol | 6.3.1.2 | Glul | -
Glutaminase | L-Glutamine + H2O → L-Glutamate + Ammonium | cytosol | 1.4.1.13, 1.4.7.1, 3.5.1.2 | - | -
Glutamate Decarboxylase | L-Glutamate + H+ → 4-Aminobutanoate + CO2 | cytosol | 4.1.1.15 | Gad1 or Gad2 | -
Carbamoyl-phosphate synthase (ammonia) (mitochondria | 2 ATP + Bicarbonate + Ammonium → 2 ADP + Carbamoyl phosphate + 2 H+ + Phosphate | mitochondria | 6.3.4.16, 6.3.5.5 | Cps1 | -
Glutaminase (mitochondrial) | L-Glutamine + H2O → L-Glutamate + Ammonium | mitochondria | 1.4.1.13, 1.4.7.1, 3.5.1.2 | Gls or Gls2 | -
4-aminobutyrate transaminase, reversible (mitochondrial) | 4-Aminobutanoate + 2-Oxoglutarate ⇌ L-Glutamate + Succinic semialdehyde | mitochondria | 2.6.1.19 | Abat | -
Glutamate dehydrogenase, mitochondria | L-Glutamate + H2O + Nicotinamide adenine dinucleotide ⇌ 2-Oxoglutarate + H+ + Nicotinamide adenine dinucleotide - reduced + Ammonium | mitochondria | 1.4.1.2, 1.4.1.3, 1.4.1.4 | Glud1 | -
Glutamate dehydrogenase (NADP), mitochondrial | L-Glutamate + H2O + Nicotinamide adenine dinucleotide phosphate ⇌ 2-Oxoglutarate + H+ + Nicotinamide adenine dinucleotide phosphate - reduced + Ammonium | mitochondria | 1.4.1.13, 1.4.1.3, 1.4.1.4 | Glud1 | -
Succinate-semialdehyde:NAD+ oxidoreductase, mitochondria | H2O + Nicotinamide adenine dinucleotide + Succinic semialdehyde ⇌ 2 H+ + Nicotinamide adenine dinucleotide - reduced + Succinate | mitochondria | 1.2.1.16, 1.2.1.24 | Aldh5a1 | -
Succinate-semialdehyde:NADP+ oxidoreductase Glutamate metabolism / Tyrosine metabolism / Butanoate metabolism EC:1.2.1.16 | H2O + Nicotinamide adenine dinucleotide phosphate + Succinic semialdehyde ⇌ 2 H+ + Nicotinamide adenine dinucleotide phosphate - reduced + Succinate | mitochondria | 1.2.1.16, 1.2.1.79 | - | -
Glutathione oxidoreductase | Oxidized glutathione + H+ + Nicotinamide adenine dinucleotide phosphate - reduced → 2 Reduced glutathione + Nicotinamide adenine dinucleotide phosphate | cytosol | 1.8.1.7 | Gsr | -
Glutathione oxidoreductase | Oxidized glutathione + H+ + Nicotinamide adenine dinucleotide phosphate - reduced → 2 Reduced glutathione + Nicotinamide adenine dinucleotide phosphate | mitochondria | 1.8.1.7 | Gsr | -
1 pyrroline 5 carboxylate dehydrogenase  mitochondrial | 1-Pyrroline-5-carboxylate + 2 H2O + Nicotinamide adenine dinucleotide → L-Glutamate + H+ + Nicotinamide adenine dinucleotide - reduced | mitochondria | 1.2.1.88, 1.5.1.12 | Aldh4a1 | -
4-Aminobutyraldehyde:NAD+ oxidoreductase | 4-Aminobutanal + H2O + Nicotinamide adenine dinucleotide phosphate ⇌ 4-Aminobutanoate + 2 H+ + Nicotinamide adenine dinucleotide phosphate - reduced | mitochondria | 1.2.1, 1.2.1.3 | - | -

Subsystem: GLUTAMATE METABOLISM